One subsystem of GCF_003149285.1 (pascalaldo/bigg_models_data), a genome-scale metabolic model of an organism or community that the file does not name: 3 reactions and 3 genes.
The model file names no subsystems; reactions are grouped by the subsystem or pathway that their identifiers have in BiGG, VMH, KEGG or MetaCyc, so a group may be only a fragment of its pathway.

- H2O + 1D-myo-Inositol 1-phosphate => Myo-Inositol + Phosphate in the cytosol. Myo-inositol 1-phosphatase, encoded by CLOINNGCF_003149285_13605.
- N-Acetyl-D-glucosamine 1-phosphate + UTP + H+ => Diphosphate + UDP-N-acetyl-D-glucosamine in the cytosol. UDP-N-acetylglucosamine diphosphorylase, encoded by CLOINNGCF_003149285_19880.
- Phosphoenolpyruvate + UDP-N-acetyl-D-glucosamine => Phosphate + UDP-N-acetyl-3-O-(1-carboxyvinyl)-D-glucosamine in the cytosol. UDP-N-acetylglucosamine 1-carboxyvinyltransferase, encoded by CLOINNGCF_003149285_19770.

Genes: CLOINNGCF_003149285_13605, CLOINNGCF_003149285_19770, CLOINNGCF_003149285_19880

Subsystem: Cell Wall/Membrane/Envelope Metabolism